A KEGG organism pathway
Organism: Chryseobacterium sp. PMSZPI (Prokaryotes > Bacteria > Bacteroidota > Chryseobacterium)
Projected from a reference pathway through KEGG orthologs, so not all of it need apply to this organism.
Only part of this genome's gene assignments is listed here.

[Reaction sequence 1 (genes listed for only part of it)]
1) L-Methionine => S-Adenosyl-L-methionine. Orthophosphate + Diphosphate + S-Adenosyl-L-methionine <=> ATP + L-Methionine + H2O (R00177, EC 2.5.1.6). Catalysed by S-adenosylmethionine synthetase: metK (ACL0VS_07595).
2) S-Adenosyl-L-methionine => S-Adenosyl-L-homocysteine. S-Adenosyl-L-methionine + DNA cytosine <=> S-Adenosyl-L-homocysteine + 5-Methylcytosine in DNA (R04858, EC 2.1.1.37). Catalysed by DNA (cytosine-5)-methyltransferase 1: dcm (ACL0VS_07745).
3) S-Adenosyl-L-homocysteine => L-Homocysteine. S-Adenosyl-L-homocysteine + H2O <=> Adenosine + L-Homocysteine (R00192, EC 3.13.2.1). Catalysed by adenosylhomocysteinase: ahcY (ACL0VS_03005).
4) L-Serine + L-Homocysteine => L-Cystathionine. Reaction R01290.

[Further reactions]
* L-Aspartate => 4-Phospho-L-aspartate. ATP + L-Aspartate <=> ADP + 4-Phospho-L-aspartate (R00480, EC 2.7.2.4). Catalysed by aspartate kinase: ACL0VS_03360.
* L-Homocysteine => L-Methionine. 5-Methyltetrahydrofolate + L-Homocysteine <=> Tetrahydrofolate + L-Methionine (R00946, EC 2.1.1.13). Catalysed by 5-methyltetrahydrofolate--homocysteine methyltransferase: metH (ACL0VS_11765).
* L-Homocysteine => L-Methionine. 5-Methyltetrahydropteroyltri-L-glutamate + L-Homocysteine <=> Tetrahydropteroyltri-L-glutamate + L-Methionine (R04405, EC 2.1.1.14). Catalysed by 5-methyltetrahydropteroyltriglutamate--homocysteine methyltransferase: metE (ACL0VS_14580).
* O-Acetyl-L-serine + Hydrogen sulfide => L-Cysteine. O-Acetyl-L-serine + Hydrogen sulfide <=> L-Cysteine + Acetate (R00897, EC 2.5.1.47). Catalysed by cysteine synthase: cysK (ACL0VS_09495).
* 2-Oxobutanoate <=> (S)-2-Aminobutanoate. (S)-2-Aminobutanoate + 2-Oxoglutarate <=> 2-Oxobutanoate + L-Glutamate (R10991, EC 2.6.1.42). Catalysed by branched-chain amino acid aminotransferase: ACL0VS_18265.
* O-Phospho-L-serine <=> 3-Phosphonooxypyruvate. O-Phospho-L-serine + 2-Oxoglutarate <=> 3-Phosphonooxypyruvate + L-Glutamate (R04173, EC 2.6.1.52). Catalysed by phosphoserine aminotransferase: serC (ACL0VS_18310).
* O-Phospho-L-serine => L-Cysteine. O-Phospho-L-serine + Hydrogen sulfide <=> L-Cysteine + Orthophosphate (R07274, EC 2.5.1.47). Catalysed by cysteine synthase: cysK.

The pathway described above: Cysteine and methionine metabolism - Chryseobacterium sp. PMSZPI
KEGG pathway chrr00270
Class: Metabolism > Amino acid metabolism

[Modules complete in this genome]
* Cysteine biosynthesis, serine => cysteine (M00021)
